One subsystem of SRR9206322.asm1 (Gibbons-Lab/2021_microbiome_course_data), a genome-scale metabolic model of an organism or community that the file does not name: 8 reactions and 8 genes.
The model file names no subsystems; reactions are grouped by the subsystem or pathway that their identifiers have in BiGG, VMH, KEGG or MetaCyc, so a group may be only a fragment of its pathway.

1. A6PAG
   ATP + D-Galactose → ADP + D-Galactose 6-phosphate + H+  (cytosol)
   Genes: k141_83_3

2. A6PAG2
   ATP + Beta D-Galactose → ADP + D-Galactose 6-phosphate + H+  (cytosol)
   Genes: k141_83_3

3. CD6P
   CTP + D-Fructose 6-phosphate → CDP + D-Fructose 1,6-bisphosphate + H+  (cytosol)
   Genes: k141_84_69

4. D Fructose 1 phosphate D glyceraldehyde 3 phosphate lyase, EC 4.1.2.13
   D-Fructose 1-phosphate ⇌ Dihydroxyacetone phosphate + D-Glyceraldehyde  (cytosol)
   Genes: k141_91_151

5. ID6P
   D-Fructose 6-phosphate + ITP → D-Fructose 1,6-bisphosphate + H+ + IDP  (cytosol)
   Genes: k141_84_69

6. Mannose 1 phosphate guanylyltransferase, EC 2.7.7.13
   GTP + H+ + D-Mannose 1-phosphate → GDP-D-mannose + Diphosphate  (cytosol)
   Genes: k141_44_29 or k141_5_45

7. D sorbitol dehydrogenase  D fructose producing, EC 1.1.1.14, 1.1.1.15
   Nicotinamide adenine dinucleotide + D-Sorbitol → D-Fructose + H+ + Nicotinamide adenine dinucleotide - reduced  (cytosol)
   Genes: k141_23_156 or k141_50_12 or k141_87_13

8. UTP:D-fructose-6-phosphate 1-phosphotransferase EC:2.7.1.11
   D-Fructose 6-phosphate + UTP → D-Fructose 1,6-bisphosphate + H+ + UDP  (cytosol)
   Genes: k141_84_69

Genes: k141_83_3, k141_84_69, k141_91_151, k141_44_29, k141_5_45, k141_23_156, k141_50_12, k141_87_13

Subsystem: Fructose and mannose metabolism